One subsystem of AGORA2 Bifidobacterium breve NCFB 2258, a genome-scale metabolic model of Bifidobacterium breve NCFB 2258, version 2.01: 13 reactions and 6 genes.

1. aconitase (half-reaction A, Citrate hydro-lyase), EC 4.2.1.3
   Citrate <-> cis-Aconitate + H2O  (cytosol)
   Genes: unknown gene and B2258_RS05855

2. aconitase (half-reaction B, Isocitrate hydro-lyase), EC 4.2.1.3
   cis-Aconitate + H2O <-> Isocitrate  (cytosol)
   Genes: unknown gene and B2258_RS05855

3. Oxaloacetate synthase, reversible, EC 2.3.3.1, 2.3.3.3, 4.1.3.7
   Citrate + CoA + H+ <-> Acetyl-CoA + H2O + Oxaloacetate  (cytosol)
   Genes: B2258_RS07225

4. Malate Dehydrogenase, EC 1.1.1.299, 1.1.1.37
   L-malate + NAD+ <-> H+ + NADH + Oxaloacetate  (cytosol)

5. phosphoenolpyruvate carboxykinase, EC 4.1.1.49
   ATP + Oxaloacetate -> ADP + CO2 + Phosphoenolpyruvate  (cytosol)

6. succinate dehyrdogenase, EC 1.3.99.1
   FADH2 + Ubiquinone-8 <-> FAD + Ubiquinol-8  (cytosol)
   Genes: B2258_RS03905 and B2258_RS03910

7. fumarate reductase, EC 1.3.99.1
   Fumarate + Menaquinol 8 -> Menaquinone 8 + Succinate  (cytosol)
   Genes: B2258_RS03910 or (B2258_RS03905 and B2258_RS03910)

8. succinate dehydrogenase, EC 1.3.5.2
   FAD + Succinate <-> FADH2 + Fumarate  (cytosol)
   Genes: unknown gene and B2258_RS03910 and B2258_RS03905

9. fumarate reductase, EC 1.3.99.1
   2-Demethylmenaquinol 8 + Fumarate -> 2-Demethylmenaquinone 8 + Succinate  (cytosol)
   Genes: B2258_RS03910 or (B2258_RS03910 and B2258_RS03905)

10. succinate dehydrogenase (irreversible), EC 1.3.5.2
   Ubiquinone-8 + Succinate -> Fumarate + Ubiquinol-8  (cytosol)
   Genes: B2258_RS03910 or (B2258_RS03905 and B2258_RS03910)

11. fumarate reductase, EC 1.3.99.1
   Fumarate + Ubiquinol-8 -> Ubiquinone-8 + Succinate  (cytosol)

12. succinyl-CoA synthetase (ADP-forming), EC 6.2.1.5
   ATP + CoA + Succinate <-> ADP + phosphate + Succinyl-CoA  (cytosol)
   Genes: B2258_RS04955 and B2258_RS04950

13. Fumarase, EC 4.2.1.2
   Fumarate + H2O <-> L-malate  (cytosol)

Genes: B2258_RS05855, B2258_RS03910, B2258_RS03905, B2258_RS07225, B2258_RS04955, B2258_RS04950

Subsystem: Citric acid cycle